Valine, leucine and isoleucine biosynthesis in Phaseolus vulgaris
Subsystem of Phaseolus_vulgaris_SEED_model (dengxiao01/model_contorl), a genome-scale metabolic model of Phaseolus vulgaris. It holds 8 reactions and 9 genes.
The model file names no subsystems; reactions are grouped by the subsystem or pathway that their identifiers have in BiGG, VMH, KEGG or MetaCyc, so a group may be only a fragment of its pathway.

reaction | equation | compartment | EC | gene rule | PMID
rxn02811_d0: 3-Isopropylmalate hydro-lyase | 3-Isopropylmalate ⇌ H2O + 2-Isopropylmaleate | stroma_0 | 4.2.1.33 | Phvul.007G232000.1 or Phvul.010G153800.1 | -
rxn02789_d0: 2-Isopropylmalate hydro-lyase | 2-Isopropylmalate ⇌ H2O + 2-Isopropylmaleate | stroma_0 | 4.2.1.33 | Phvul.007G232000.1 or Phvul.010G153800.1 | -
rxn03062_d0: 3-Isopropylmalate:NAD+ oxidoreductase | NAD + 3-Isopropylmalate ⇌ NADH + H+ + 2-isopropyl-3-oxosuccinate | stroma_0 | 1.1.1.85 | Phvul.005G181600.1 | -
rxn01208_d0: 2-Oxo-4-methyl-3-carboxypentanoate decarboxylation | H+ + 2-isopropyl-3-oxosuccinate → CO2 + 4MOP | stroma_0 | - | unknown gene | -
rxn08043_d0: pyruvate 2 oxobutanoate acetaldehydetransferase decarboxylating d0 | Pyruvate + H+ + 2-Oxobutyrate → CO2 + 2-Aceto-2-hydroxybutanoate | stroma_0 | 2.2.1.6 | (Phvul.006G187400.1 or Phvul.009G166100.1 or Phvul.009G222200.1) or Phvul.002G248000.1 | -
rxn15021_d0: pyruvate pyruvate acetaldehydetransferase decarboxylating d0 | 2 Pyruvate + H+ → CO2 + (2S)-2-hydroxy-2-methyl-3-oxobutanoate | stroma_0 | 2.2.1.6, 4.1.3.18 | (Phvul.006G187400.1 or Phvul.009G166100.1 or Phvul.009G222200.1) or Phvul.002G248000.1 | -
rxn19545_d0: 2 3 Dihydroxy 3 methylvalerate dehydratase d0 | 2,3-Dihydroxy-3-methylvalerate → H2O + 3MOP | stroma_0 | 4.2.1.9 | Phvul.006G152700.1 | -
rxn27497_d0: 3 carboxy 3 hydroxy 4 methylpentanoate 3 methyl 2 oxobutanoate lyase CoA acetylating d0 | H2O + Acetyl-CoA + 3-Methyl-2-oxobutanoate → CoA + H+ + 2-Isopropylmalate | stroma_0 | 2.3.3.13, 4.1.3.12 | Phvul.007G004600.1 | -

Genes: Phvul.007G232000.1, Phvul.010G153800.1, Phvul.005G181600.1, Phvul.006G187400.1, Phvul.009G166100.1, Phvul.009G222200.1, Phvul.002G248000.1, Phvul.006G152700.1, Phvul.007G004600.1